Transport reactions in Homo sapiens (part 1 of 19)
Subsystem of Generic genome-scale metabolic model of Homo sapiens (saracardoso/Metabolic_Models), a genome-scale metabolic model of Homo sapiens. It holds 4197 reactions and 608 genes.

- glucosyl-(alpha-D-mannosyl)6-beta-D-mannosyl-diacetylchitobiosyl-L-asparagine (protein) [endoplasmic reticulum] → glucosyl-(alpha-D-mannosyl)6-beta-D-mannosyl-diacetylchitobiosyl-L-asparagine (protein) [Golgi apparatus]. HMR_7294, no gene assigned.
- (alpha-D-Glucosyl)3-(alpha-D-mannosyl)8-beta-D-mannosyl-diacetylchitobiosyl-L-asparagine (protein) [endoplasmic reticulum] → (alpha-D-Glucosyl)3-(alpha-D-mannosyl)8-beta-D-mannosyl-diacetylchitobiosyl-L-asparagine (protein) [Golgi apparatus]. HMR_7295, no gene assigned.
- (alpha-D-Glucosyl)2-(alpha-D-mannosyl)8-beta-D-mannosyl-diacetylchitobiosyl-L-asparagine (protein) [endoplasmic reticulum] → (alpha-D-Glucosyl)2-(alpha-D-mannosyl)8-beta-D-mannosyl-diacetylchitobiosyl-L-asparagine (protein) [Golgi apparatus]. HMR_7296, no gene assigned.
- (alpha-D-Glucosyl)-(alpha-D-mannosyl)8-beta-D-mannosyl-diacetylchitobiosyl-L-asparagine (protein) [endoplasmic reticulum] → (alpha-D-Glucosyl)-(alpha-D-mannosyl)8-beta-D-mannosyl-diacetylchitobiosyl-L-asparagine (protein) [Golgi apparatus]. HMR_7297, no gene assigned.
- glucosyl-(alpha-D-mannosyl)7-beta-D-mannosyl-diacetylchitobiosyl-L-asparagine, isoform B (protein) [endoplasmic reticulum] → glucosyl-(alpha-D-mannosyl)7-beta-D-mannosyl-diacetylchitobiosyl-L-asparagine, isoform B (protein) [Golgi apparatus]. HMR_7298, no gene assigned.
- glucosyl-(alpha-D-mannosyl)7-beta-D-mannosyl-diacetylchitobiosyl-L-asparagine, isoform C (protein) [endoplasmic reticulum] → glucosyl-(alpha-D-mannosyl)7-beta-D-mannosyl-diacetylchitobiosyl-L-asparagine, isoform C (protein) [Golgi apparatus]. HMR_7299, no gene assigned.
- (alpha-D-mannosyl)7-beta-D-mannosyl-diacetylchitobiosyl-L-asparagine, isoform B (protein) [endoplasmic reticulum] → (alpha-D-mannosyl)7-beta-D-mannosyl-diacetylchitobiosyl-L-asparagine, isoform B (protein) [Golgi apparatus]. HMR_7300, no gene assigned.
- (4Z,7Z,10Z,13Z,16Z,19Z)-docosahexaenoyl-CoA [cytosol] ⇌ (4Z,7Z,10Z,13Z,16Z,19Z)-docosahexaenoyl-CoA [peroxisome]. HMR_2514, no gene assigned.
- (4Z,7Z,10Z,13Z,16Z)-docosapentaenoyl-CoA [cytosol] ⇌ (4Z,7Z,10Z,13Z,16Z)-docosapentaenoyl-CoA [peroxisome]. HMR_2412, no gene assigned.
- acetyl-CoA [cytosol] ⇌ acetyl-CoA [peroxisome]. HMR 3106, no gene assigned.
- phytanoyl-CoA [cytosol] ⇌ phytanoyl-CoA [peroxisome]. HMR_3481, encoded by SCP2.
- 4(R),8-dimethyl-nonanoyl-CoA [cytosol] ⇌ 4(R),8-dimethyl-nonanoyl-CoA [peroxisome]. HMR_3517, no gene assigned.
- 3alpha,7alpha,12alpha-trihydroxy-5beta-cholestanate [cytosol] ⇌ 3alpha,7alpha,12alpha-trihydroxy-5beta-cholestanate [endoplasmic reticulum]. HMR_1619 (EC 6.2.1.7), encoded by SLC27A5 or SLC27A2. PMID 12543708.
- 3alpha,7alpha,12alpha-trihydroxy-5beta-cholestanate [cytosol] ⇌ 3alpha,7alpha,12alpha-trihydroxy-5beta-cholestanate [mitochondria]. Cholate Coenzyme A Ligase (EC 6.2.1.7), encoded by SLC27A5 or SLC27A2. PMID 12543708.
- 3alpha,7alpha,12alpha-trihydroxy-5beta-cholestanate [mitochondria] ⇌ 3alpha,7alpha,12alpha-trihydroxy-5beta-cholestanate [peroxisome]. Lipid, Flip-Flop Intracellular Transport (EC 2.3.1.21), no gene assigned. PMID 12840657.
- 3alpha,7alpha,12alpha-trihydroxy-5beta-cholestanate [cytosol] ⇌ 3alpha,7alpha,12alpha-trihydroxy-5beta-cholestanate [peroxisome]. HMR 1623, no gene assigned.
- 3alpha,7alpha,12alpha-trihydroxy-5beta-cholestanate [cytosol] + ATP [cytosol] + H2O [cytosol] → 3alpha,7alpha,12alpha-trihydroxy-5beta-cholestanate [peroxisome] + ADP [cytosol] + H+ [cytosol] + Pi [cytosol]. HMR_1622, encoded by ABCD3. PMID 17173541.
- 25(R)THCA-CoA [cytosol] ⇌ 25(R)THCA-CoA [peroxisome]. 7Alpha-Hydroxycholest-4-En-3-One 12Alpha-Hydroxylase (EC 1.14.13.95), encoded by CYP8B1. PMID 12543708.
- 25(R)THCA-CoA [cytosol] ⇌ 25(R)THCA-CoA [mitochondria]. 7Alpha-Hydroxycholest-4-En-3-One 12Alpha-Hydroxylase (EC 1.14.13.95), encoded by CYP8B1. PMID 12543708.
- 25(R)THCA-CoA [cytosol] ⇌ 25(R)THCA-CoA [endoplasmic reticulum]. 7Alpha-Hydroxycholest-4-En-3-One 12Alpha-Hydroxylase (EC 1.14.13.95), encoded by CYP8B1. PMID 12543708.
- 25(R)THCA-CoA [endoplasmic reticulum] + ATP [endoplasmic reticulum] + H2O [endoplasmic reticulum] → 25(R)THCA-CoA [peroxisome] + ADP [endoplasmic reticulum] + H+ [endoplasmic reticulum] + Pi [endoplasmic reticulum]. Postulated Transport Reaction, no gene assigned. PMID 12543708, 17034878.
- cholate [peroxisome] → cholate [cytosol]. Cholate Coenzyme A Ligase (EC 6.2.1.7), encoded by SLC27A5 or SLC27A2. PMID 12543708.
- cholate [cytosol] ⇌ cholate [endoplasmic reticulum]. HMR_1850, no gene assigned. PMID 15975683.
- ATP [cytosol] + cholate [cytosol] + H2O [cytosol] → ADP [cytosol] + cholate [extracellular] + H+ [cytosol] + Pi [cytosol]. HMR_8658, encoded by ABCB11 or ABCC3.
- cholate [extracellular] + HCO3- [cytosol] → cholate [cytosol] + HCO3- [extracellular]. HMR_8659, encoded by SLCO1A2 or SLCO1B3 or SLCO1B1.
- glutathionyl-leukotriene C4 [cytosol] + HCO3- [cytosol] + noradrenaline [extracellular] ⇌ glutathionyl-leukotriene C4 [extracellular] + HCO3- [extracellular] + noradrenaline [cytosol]. HMR_1898, encoded by SLC7A9 or SLCO1A2 or SLCO1B3. PMID 14579113.
- glutathionyl-leukotriene C4 [cytosol] + HCO3- [cytosol] + serotonin [extracellular] ⇌ glutathionyl-leukotriene C4 [extracellular] + HCO3- [extracellular] + serotonin [cytosol]. HMR_1901, encoded by SLC7A9 or SLCO1A2 or SLCO1B3. PMID 14579113.
- acetylcholine [extracellular] + glutathionyl-leukotriene C4 [cytosol] + HCO3- [cytosol] ⇌ acetylcholine [cytosol] + glutathionyl-leukotriene C4 [extracellular] + HCO3- [extracellular]. HMR_1904, encoded by SLC7A9 or SLCO1A2 or SLCO1B3. PMID 14579113.
- acetylcholine [extracellular] + HCO3- [cytosol] + S-glutathionyl-2-4-dinitrobenzene [cytosol] ⇌ acetylcholine [cytosol] + HCO3- [extracellular] + S-glutathionyl-2-4-dinitrobenzene [extracellular]. HMR_1905, encoded by SLC7A9 or SLCO1A2 or SLCO1B3. PMID 14579113.
- acetylcholine [extracellular] + HCO3- [cytosol] + S-glutathionyl-ethacrynic acid [cytosol] ⇌ acetylcholine [cytosol] + HCO3- [extracellular] + S-glutathionyl-ethacrynic acid [extracellular]. HMR_1906, encoded by SLC7A9 or SLCO1A2 or SLCO1B3. PMID 14579113.
- acetylcholine [extracellular] + GSH [cytosol] + HCO3- [cytosol] ⇌ acetylcholine [cytosol] + GSH [extracellular] + HCO3- [extracellular]. HMR_6216, encoded by SLCO1A2 and SLCO1B3. PMID 14579113.
- acetylcholine [cytosol] ⇌ acetylcholine [extracellular]. HMR_6245, encoded by SLC22A2 or SLC22A3 or SLC22A1. PMID 12883891.
- 3 acetylcholine [cytosol] + 2 ATP [cytosol] + 2 H2O [cytosol] → 3 acetylcholine [extracellular] + 2 ADP [cytosol] + 2 H+ [cytosol] + 2 Pi [cytosol]. HMR_7681, encoded by SLC18A3.
- acetylcholine [cytosol] ⇌ acetylcholine [nucleus]. HMR_8363, no gene assigned.
- acetylcholine [cytosol] + ATP [cytosol] + H2O [cytosol] → acetylcholine [extracellular] + ADP [cytosol] + H+ [cytosol] + Pi [cytosol]. Acetylcholine Secretion via Secretory Vesicle (ATP Driven), encoded by SLC18A3. PMID 12827358, 15383652.
- GSH [cytosol] + HCO3- [cytosol] + histamine [extracellular] ⇌ GSH [extracellular] + HCO3- [extracellular] + histamine [cytosol]. HMR_4436, encoded by SLCO1A2 and SLCO1B3. PMID 14579113.
- GSH [cytosol] + HCO3- [cytosol] + lithocholate [extracellular] ⇌ GSH [extracellular] + HCO3- [extracellular] + lithocholate [cytosol]. HMR_6060, encoded by SLCO1A2 and SLCO1B3. PMID 11076394, 11076396, 14579113.
- GSH [cytosol] + HCO3- [cytosol] + taurolithocholate [extracellular] ⇌ GSH [extracellular] + HCO3- [extracellular] + taurolithocholate [cytosol]. HMR_6061, encoded by SLCO1A2 and SLCO1B3. PMID 11076394, 11076396, 14579113.
- glycolithocholate [extracellular] + GSH [cytosol] + HCO3- [cytosol] ⇌ glycolithocholate [cytosol] + GSH [extracellular] + HCO3- [extracellular]. HMR_6062, encoded by SLCO1A2 and SLCO1B3. PMID 11076394, 11076396, 14579113.
- glutathionyl-leukotriene C4 [cytosol] + glycolithocholate [extracellular] + HCO3- [cytosol] ⇌ glutathionyl-leukotriene C4 [extracellular] + glycolithocholate [cytosol] + HCO3- [extracellular]. HMR_6074, encoded by SLCO1A2 and SLCO1B3. PMID 11076394, 11076396, 14579113.
- dopamine [extracellular] + glutathionyl-leukotriene C4 [cytosol] + HCO3- [cytosol] ⇌ dopamine [cytosol] + glutathionyl-leukotriene C4 [extracellular] + HCO3- [extracellular]. HMR_1907, encoded by SLC7A9 or SLCO1A2 or SLCO1B3. PMID 14579113.
- dopamine [extracellular] + HCO3- [cytosol] + S-glutathionyl-2-4-dinitrobenzene [cytosol] ⇌ dopamine [cytosol] + HCO3- [extracellular] + S-glutathionyl-2-4-dinitrobenzene [extracellular]. HMR_1908, encoded by SLC7A9 or SLCO1A2 or SLCO1B3. PMID 14579113.
- dopamine [extracellular] + HCO3- [cytosol] + S-glutathionyl-ethacrynic acid [cytosol] ⇌ dopamine [cytosol] + HCO3- [extracellular] + S-glutathionyl-ethacrynic acid [extracellular]. HMR_1909, encoded by SLC7A9 or SLCO1A2 or SLCO1B3. PMID 14579113.
- dopamine [extracellular] + GSH [cytosol] + HCO3- [cytosol] ⇌ dopamine [cytosol] + GSH [extracellular] + HCO3- [extracellular]. HMR_6217, encoded by SLCO1A2 and SLCO1B3. PMID 14579113.
- dopamine [cytosol] ⇌ dopamine [extracellular]. HMR_6732, encoded by SLC22A2 or SLC22A3 or SLC29A4 or SLC22A1. PMID 12883891.
- dopamine [extracellular] + 2 Na+ [extracellular] → dopamine [cytosol] + 2 Na+ [cytosol]. HMR_6733, encoded by SLC6A2 or SLC6A3.
- 2 ATP [cytosol] + 3 dopamine [cytosol] + 2 H2O [cytosol] → 2 ADP [cytosol] + 3 dopamine [extracellular] + 2 H+ [cytosol] + 2 Pi [cytosol]. HMR_7636, encoded by SLC18A1 or SLC18A2.
- dopamine [extracellular] + Na+ [extracellular] → dopamine [cytosol] + Na+ [cytosol]. HMR 9614, encoded by SLC6A3.
- dopamine [cytosol] + H+ [inner mitochondria] → dopamine [mitochondria] + H+ [mitochondria]. HMR_7760, encoded by SLC29A4.
- dopamine [cytosol] ⇌ dopamine [Golgi apparatus]. HMR_7761, encoded by SLC29A4.
- ATP [cytosol] + dopamine [cytosol] + H2O [cytosol] → ADP [cytosol] + dopamine [extracellular] + H+ [cytosol] + Pi [cytosol]. Secretion of Dopamine via Secretory Vesicle (ATP Driven) (EC 2.1.1.6), encoded by SLC18A1 or SLC18A2. PMID 12827358, 15383652.
- dopamine [extracellular] + H+ [extracellular] ⇌ dopamine [cytosol] + H+ [cytosol]. Dopa Transport by Ent4, encoded by SLC29A4.
- GSH [cytosol] + HCO3- [cytosol] + ursodeoxycholate [extracellular] ⇌ GSH [extracellular] + HCO3- [extracellular] + ursodeoxycholate [cytosol]. HMR_6063, encoded by SLCO1A2 and SLCO1B3. PMID 11076394, 11076396, 14579113.
- GSH [cytosol] + HCO3- [cytosol] + tauroursodeoxycholate [extracellular] ⇌ GSH [extracellular] + HCO3- [extracellular] + tauroursodeoxycholate [cytosol]. HMR_6064, encoded by SLCO1A2 and SLCO1B3. PMID 11076394, 11076396, 14579113.
- glycoursodeoxycholate [extracellular] + GSH [cytosol] + HCO3- [cytosol] ⇌ glycoursodeoxycholate [cytosol] + GSH [extracellular] + HCO3- [extracellular]. HMR_6065, encoded by SLCO1A2 and SLCO1B3. PMID 11076394, 11076396, 14579113.
- glutathionyl-leukotriene C4 [cytosol] + glycoursodeoxycholate [extracellular] + HCO3- [cytosol] ⇌ glutathionyl-leukotriene C4 [extracellular] + glycoursodeoxycholate [cytosol] + HCO3- [extracellular]. HMR_6083, encoded by SLCO1A2 and SLCO1B3. PMID 11076394, 11076396, 14579113.
- glutathionyl-leukotriene C4 [cytosol] + HCO3- [cytosol] + histamine [extracellular] ⇌ glutathionyl-leukotriene C4 [extracellular] + HCO3- [extracellular] + histamine [cytosol]. HMR_4433, encoded by SLCO1A2 and SLCO1B3. PMID 14579113.
- glutathionyl-leukotriene C4 [cytosol] + HCO3- [cytosol] + lithocholate [extracellular] ⇌ glutathionyl-leukotriene C4 [extracellular] + HCO3- [extracellular] + lithocholate [cytosol]. HMR_6068, encoded by SLCO1A2 and SLCO1B3. PMID 11076394, 11076396, 14579113.
- glutathionyl-leukotriene C4 [cytosol] + HCO3- [cytosol] + taurolithocholate [extracellular] ⇌ glutathionyl-leukotriene C4 [extracellular] + HCO3- [extracellular] + taurolithocholate [cytosol]. HMR_6071, encoded by SLCO1A2 and SLCO1B3. PMID 11076394, 11076396, 14579113.
- glutathionyl-leukotriene C4 [cytosol] + HCO3- [cytosol] + ursodeoxycholate [extracellular] ⇌ glutathionyl-leukotriene C4 [extracellular] + HCO3- [extracellular] + ursodeoxycholate [cytosol]. HMR_6077, encoded by SLCO1A2 and SLCO1B3. PMID 11076394, 11076396, 14579113.
- glutathionyl-leukotriene C4 [cytosol] + HCO3- [cytosol] + tauroursodeoxycholate [extracellular] ⇌ glutathionyl-leukotriene C4 [extracellular] + HCO3- [extracellular] + tauroursodeoxycholate [cytosol]. HMR_6080, encoded by SLCO1A2 and SLCO1B3. PMID 11076394, 11076396, 14579113.
- glutathionyl-leukotriene C4 [cytosol] + HCO3- [cytosol] + sulfoglycolithocholate [extracellular] ⇌ glutathionyl-leukotriene C4 [extracellular] + HCO3- [extracellular] + sulfoglycolithocholate [cytosol]. HMR_6086, encoded by SLCO1A2 and SLCO1B3. PMID 11076394, 11076396, 14579113.
- glutathionyl-leukotriene C4 [cytosol] + HCO3- [cytosol] + sulfotaurolithocholate [extracellular] ⇌ glutathionyl-leukotriene C4 [extracellular] + HCO3- [extracellular] + sulfotaurolithocholate [cytosol]. HMR_6089, encoded by SLCO1A2 and SLCO1B3. PMID 11076394, 11076396, 14579113.
- glutathionyl-leukotriene C4 [cytosol] + HCO3- [cytosol] + sulfochenodeoxycholate [extracellular] ⇌ glutathionyl-leukotriene C4 [extracellular] + HCO3- [extracellular] + sulfochenodeoxycholate [cytosol]. HMR_6092, encoded by SLCO1A2 and SLCO1B3. PMID 11076394, 11076396, 14579113.
- bilirubin [extracellular] + glutathionyl-leukotriene C4 [cytosol] + HCO3- [cytosol] ⇌ bilirubin [cytosol] + glutathionyl-leukotriene C4 [extracellular] + HCO3- [extracellular]. HMR_6108, encoded by SLCO1A2 and SLCO1B3. PMID 14579113, 11076396.
- bilirubin [extracellular] + GSH [cytosol] + HCO3- [cytosol] ⇌ bilirubin [cytosol] + GSH [extracellular] + HCO3- [extracellular]. HMR_6095, encoded by SLCO1A2 and SLCO1B3. PMID 11076394, 11076396, 14579113.
- bilirubin [extracellular] + HCO3- [cytosol] + S-glutathionyl-2-4-dinitrobenzene [cytosol] ⇌ bilirubin [cytosol] + HCO3- [extracellular] + S-glutathionyl-2-4-dinitrobenzene [extracellular]. HMR_6109, encoded by SLCO1A2 and SLCO1B3. PMID 14579113, 11076396.
- bilirubin [extracellular] + HCO3- [cytosol] + S-glutathionyl-ethacrynic acid [cytosol] ⇌ bilirubin [cytosol] + HCO3- [extracellular] + S-glutathionyl-ethacrynic acid [extracellular]. HMR_6110, encoded by SLCO1A2 and SLCO1B3. PMID 14579113, 11076396.
- bilirubin [cytosol] ⇌ bilirubin [endoplasmic reticulum]. HMR_4765, no gene assigned. PMID 12883891, 12856180, 11023036, 1554704, 18021224, 4553030, 793184, 8725559, 8781017, 12739169.
- bilirubin [cytosol] + Na+ [cytosol] ⇌ bilirubin [endoplasmic reticulum] + Na+ [endoplasmic reticulum]. HMR_5004, encoded by CP. PMID 11023036, 1554704, 18021224, 4553030, 8725559.
- HCO3- [cytosol] + noradrenaline [extracellular] + S-glutathionyl-2-4-dinitrobenzene [cytosol] ⇌ HCO3- [extracellular] + noradrenaline [cytosol] + S-glutathionyl-2-4-dinitrobenzene [extracellular]. HMR_1899, encoded by SLC7A9 or SLCO1A2 or SLCO1B3. PMID 14579113.
- HCO3- [cytosol] + noradrenaline [extracellular] + S-glutathionyl-ethacrynic acid [cytosol] ⇌ HCO3- [extracellular] + noradrenaline [cytosol] + S-glutathionyl-ethacrynic acid [extracellular]. HMR_1900, encoded by SLC7A9 or SLCO1A2 or SLCO1B3. PMID 14579113.
- HCO3- [cytosol] + serotonin [extracellular] + S-glutathionyl-2-4-dinitrobenzene [cytosol] ⇌ HCO3- [extracellular] + serotonin [cytosol] + S-glutathionyl-2-4-dinitrobenzene [extracellular]. HMR_1902, encoded by SLC7A9 or SLCO1A2 or SLCO1B3. PMID 14579113.
- HCO3- [cytosol] + serotonin [extracellular] + S-glutathionyl-ethacrynic acid [cytosol] ⇌ HCO3- [extracellular] + serotonin [cytosol] + S-glutathionyl-ethacrynic acid [extracellular]. HMR_1903, encoded by SLC7A9 or SLCO1A2 or SLCO1B3. PMID 14579113.
- HCO3- [cytosol] + histamine [extracellular] + S-glutathionyl-2-4-dinitrobenzene [cytosol] ⇌ HCO3- [extracellular] + histamine [cytosol] + S-glutathionyl-2-4-dinitrobenzene [extracellular]. HMR_4434, encoded by SLCO1A2 and SLCO1B3. PMID 14579113.
- HCO3- [cytosol] + histamine [extracellular] + S-glutathionyl-ethacrynic acid [cytosol] ⇌ HCO3- [extracellular] + histamine [cytosol] + S-glutathionyl-ethacrynic acid [extracellular]. HMR_4435, encoded by SLCO1A2 and SLCO1B3. PMID 14579113.
- GSH [cytosol] + HCO3- [cytosol] + sulfoglycolithocholate [extracellular] ⇌ GSH [extracellular] + HCO3- [extracellular] + sulfoglycolithocholate [cytosol]. HMR_6066, encoded by SLCO1A2 and SLCO1B3. PMID 11076394, 11076396, 14579113.
- GSH [cytosol] + HCO3- [cytosol] + sulfotaurolithocholate [extracellular] ⇌ GSH [extracellular] + HCO3- [extracellular] + sulfotaurolithocholate [cytosol]. HMR_6067, encoded by SLCO1A2 and SLCO1B3. PMID 11076394, 11076396, 14579113.
- GSH [cytosol] + HCO3- [cytosol] + thyroxine [extracellular] ⇌ GSH [extracellular] + HCO3- [extracellular] + thyroxine [cytosol]. HMR_6097, encoded by SLCO1A2 and SLCO1B3. PMID 11076394, 11076396, 14579113.
- GSH [cytosol] + HCO3- [cytosol] + triiodothyronine [extracellular] ⇌ GSH [extracellular] + HCO3- [extracellular] + triiodothyronine [cytosol]. HMR_6099, encoded by SLCO1A2 and SLCO1B3. PMID 11076394, 11076396, 14579113.
- GSH [cytosol] + HCO3- [cytosol] + reverse triiodthyronine [extracellular] ⇌ GSH [extracellular] + HCO3- [extracellular] + reverse triiodthyronine [cytosol]. HMR_6100, encoded by SLCO1A2 and SLCO1B3. PMID 11076394, 11076396, 14579113.
- GSH [cytosol] + HCO3- [cytosol] + prostaglandin E2 [extracellular] ⇌ GSH [extracellular] + HCO3- [extracellular] + prostaglandin E2 [cytosol]. HMR_6102, encoded by SLCO1A2 and SLCO1B3. PMID 11076394, 11076396, 14579113.
- GSH [cytosol] + HCO3- [cytosol] + leukotriene C4 [extracellular] ⇌ GSH [extracellular] + HCO3- [extracellular] + leukotriene C4 [cytosol]. HMR_6103, encoded by SLCO1B1. PMID 11076394, 11076396, 14579113.
- bilirubin-bisglucuronoside [extracellular] + GSH [cytosol] + HCO3- [cytosol] ⇌ bilirubin-bisglucuronoside [cytosol] + GSH [extracellular] + HCO3- [extracellular]. HMR_6104, encoded by SLCO1B1. PMID 11076394, 11076396, 14579113.
- bilirubin-bisglucuronoside [extracellular] + glutathionyl-leukotriene C4 [cytosol] + HCO3- [cytosol] ⇌ bilirubin-bisglucuronoside [cytosol] + glutathionyl-leukotriene C4 [extracellular] + HCO3- [extracellular]. HMR_6136, encoded by SLCO1B1. PMID 14579113, 11076396.
- bilirubin-bisglucuronoside [extracellular] + HCO3- [cytosol] + S-glutathionyl-2-4-dinitrobenzene [cytosol] ⇌ bilirubin-bisglucuronoside [cytosol] + HCO3- [extracellular] + S-glutathionyl-2-4-dinitrobenzene [extracellular]. HMR_6137, encoded by SLCO1B1. PMID 14579113, 11076396.
- bilirubin-bisglucuronoside [extracellular] + HCO3- [cytosol] + S-glutathionyl-ethacrynic acid [cytosol] ⇌ bilirubin-bisglucuronoside [cytosol] + HCO3- [extracellular] + S-glutathionyl-ethacrynic acid [extracellular]. HMR_6138, encoded by SLCO1B1. PMID 14579113, 11076396.
- bilirubin-bisglucuronoside [cytosol] ⇌ bilirubin-bisglucuronoside [extracellular]. HMR_6250, encoded by SLC22A10. PMID 12883891, 12856180, 11023036, 1554704, 18021224, 4553030, 793184, 8725559, 8781017, 12739169.
- bilirubin-bisglucuronoside [extracellular] + HCO3- [cytosol] → bilirubin-bisglucuronoside [cytosol] + HCO3- [extracellular]. HMR_8631, encoded by SLCO1B1.
- bilirubin-bisglucuronoside [cytosol] ⇌ bilirubin-bisglucuronoside [endoplasmic reticulum]. Glucuronidated Compound Transport, no gene assigned.
- ATP [endoplasmic reticulum] + bilirubin-bisglucuronoside [endoplasmic reticulum] + H2O [endoplasmic reticulum] → ADP [endoplasmic reticulum] + bilirubin-bisglucuronoside [extracellular] + H+ [endoplasmic reticulum] + Pi [endoplasmic reticulum]. HMR_1895, encoded by ABCC2 or ABCC1 or ABCC3. PMID 16983557, 16847695.
- HCO3- [cytosol] + lithocholate [extracellular] + S-glutathionyl-2-4-dinitrobenzene [cytosol] ⇌ HCO3- [extracellular] + lithocholate [cytosol] + S-glutathionyl-2-4-dinitrobenzene [extracellular]. HMR_6069, encoded by SLCO1A2 and SLCO1B3. PMID 11076394, 11076396, 14579113.
- HCO3- [cytosol] + lithocholate [extracellular] + S-glutathionyl-ethacrynic acid [cytosol] ⇌ HCO3- [extracellular] + lithocholate [cytosol] + S-glutathionyl-ethacrynic acid [extracellular]. HMR_6070, encoded by SLCO1A2 and SLCO1B3. PMID 11076394, 11076396, 14579113.
- HCO3- [cytosol] + S-glutathionyl-2-4-dinitrobenzene [cytosol] + taurolithocholate [extracellular] ⇌ HCO3- [extracellular] + S-glutathionyl-2-4-dinitrobenzene [extracellular] + taurolithocholate [cytosol]. HMR_6072, encoded by SLCO1A2 and SLCO1B3. PMID 11076394, 11076396, 14579113.
- HCO3- [cytosol] + S-glutathionyl-ethacrynic acid [cytosol] + taurolithocholate [extracellular] ⇌ HCO3- [extracellular] + S-glutathionyl-ethacrynic acid [extracellular] + taurolithocholate [cytosol]. HMR_6073, encoded by SLCO1A2 and SLCO1B3. PMID 11076394, 11076396, 14579113.
- glycolithocholate [extracellular] + HCO3- [cytosol] + S-glutathionyl-2-4-dinitrobenzene [cytosol] ⇌ glycolithocholate [cytosol] + HCO3- [extracellular] + S-glutathionyl-2-4-dinitrobenzene [extracellular]. HMR_6075, encoded by SLCO1A2 and SLCO1B3. PMID 11076394, 11076396, 14579113.
- glycolithocholate [extracellular] + HCO3- [cytosol] + S-glutathionyl-ethacrynic acid [cytosol] ⇌ glycolithocholate [cytosol] + HCO3- [extracellular] + S-glutathionyl-ethacrynic acid [extracellular]. HMR_6076, encoded by SLCO1A2 and SLCO1B3. PMID 11076394, 11076396, 14579113.
- HCO3- [cytosol] + S-glutathionyl-2-4-dinitrobenzene [cytosol] + ursodeoxycholate [extracellular] ⇌ HCO3- [extracellular] + S-glutathionyl-2-4-dinitrobenzene [extracellular] + ursodeoxycholate [cytosol]. HMR_6078, encoded by SLCO1A2 and SLCO1B3. PMID 11076394, 11076396, 14579113.
- HCO3- [cytosol] + S-glutathionyl-ethacrynic acid [cytosol] + ursodeoxycholate [extracellular] ⇌ HCO3- [extracellular] + S-glutathionyl-ethacrynic acid [extracellular] + ursodeoxycholate [cytosol]. HMR_6079, encoded by SLCO1A2 and SLCO1B3. PMID 11076394, 11076396, 14579113.
- HCO3- [cytosol] + S-glutathionyl-2-4-dinitrobenzene [cytosol] + tauroursodeoxycholate [extracellular] ⇌ HCO3- [extracellular] + S-glutathionyl-2-4-dinitrobenzene [extracellular] + tauroursodeoxycholate [cytosol]. HMR_6081, encoded by SLCO1A2 and SLCO1B3. PMID 11076394, 11076396, 14579113.
- HCO3- [cytosol] + S-glutathionyl-ethacrynic acid [cytosol] + tauroursodeoxycholate [extracellular] ⇌ HCO3- [extracellular] + S-glutathionyl-ethacrynic acid [extracellular] + tauroursodeoxycholate [cytosol]. HMR_6082, encoded by SLCO1A2 and SLCO1B3. PMID 11076394, 11076396, 14579113.
- glycoursodeoxycholate [extracellular] + HCO3- [cytosol] + S-glutathionyl-2-4-dinitrobenzene [cytosol] ⇌ glycoursodeoxycholate [cytosol] + HCO3- [extracellular] + S-glutathionyl-2-4-dinitrobenzene [extracellular]. HMR_6084, encoded by SLCO1A2 and SLCO1B3. PMID 11076394, 11076396, 14579113.
- glycoursodeoxycholate [extracellular] + HCO3- [cytosol] + S-glutathionyl-ethacrynic acid [cytosol] ⇌ glycoursodeoxycholate [cytosol] + HCO3- [extracellular] + S-glutathionyl-ethacrynic acid [extracellular]. HMR_6085, encoded by SLCO1A2 and SLCO1B3. PMID 11076394, 11076396, 14579113.
- HCO3- [cytosol] + S-glutathionyl-2-4-dinitrobenzene [cytosol] + sulfoglycolithocholate [extracellular] ⇌ HCO3- [extracellular] + S-glutathionyl-2-4-dinitrobenzene [extracellular] + sulfoglycolithocholate [cytosol]. HMR_6087, encoded by SLCO1A2 and SLCO1B3. PMID 11076394, 11076396, 14579113.
- HCO3- [cytosol] + S-glutathionyl-ethacrynic acid [cytosol] + sulfoglycolithocholate [extracellular] ⇌ HCO3- [extracellular] + S-glutathionyl-ethacrynic acid [extracellular] + sulfoglycolithocholate [cytosol]. HMR_6088, encoded by SLCO1A2 and SLCO1B3. PMID 11076394, 11076396, 14579113.
- HCO3- [cytosol] + S-glutathionyl-2-4-dinitrobenzene [cytosol] + sulfotaurolithocholate [extracellular] ⇌ HCO3- [extracellular] + S-glutathionyl-2-4-dinitrobenzene [extracellular] + sulfotaurolithocholate [cytosol]. HMR_6090, encoded by SLCO1A2 and SLCO1B3. PMID 11076394, 11076396, 14579113.
- HCO3- [cytosol] + S-glutathionyl-ethacrynic acid [cytosol] + sulfotaurolithocholate [extracellular] ⇌ HCO3- [extracellular] + S-glutathionyl-ethacrynic acid [extracellular] + sulfotaurolithocholate [cytosol]. HMR_6091, encoded by SLCO1A2 and SLCO1B3. PMID 11076394, 11076396, 14579113.
- HCO3- [cytosol] + S-glutathionyl-2-4-dinitrobenzene [cytosol] + sulfochenodeoxycholate [extracellular] ⇌ HCO3- [extracellular] + S-glutathionyl-2-4-dinitrobenzene [extracellular] + sulfochenodeoxycholate [cytosol]. HMR_6093, encoded by SLCO1A2 and SLCO1B3. PMID 11076394, 11076396, 14579113.
- HCO3- [cytosol] + S-glutathionyl-ethacrynic acid [cytosol] + sulfochenodeoxycholate [extracellular] ⇌ HCO3- [extracellular] + S-glutathionyl-ethacrynic acid [extracellular] + sulfochenodeoxycholate [cytosol]. HMR_6094, encoded by SLCO1A2 and SLCO1B3. PMID 11076394, 11076396, 14579113.
- GSH [cytosol] + HCO3- [cytosol] + thromboxane B2 [extracellular] ⇌ GSH [extracellular] + HCO3- [extracellular] + thromboxane B2 [cytosol]. HMR_6105, encoded by SLCO1B1. PMID 11076394, 11076396, 14579113.
- GSH [cytosol] + HCO3- [cytosol] + leukotriene E4 [extracellular] ⇌ GSH [extracellular] + HCO3- [extracellular] + leukotriene E4 [cytosol]. HMR_6106, encoded by SLCO1B1. PMID 11076394, 11076396, 14579113.
- bilirubin-monoglucuronoside [extracellular] + GSH [cytosol] + HCO3- [cytosol] ⇌ bilirubin-monoglucuronoside [cytosol] + GSH [extracellular] + HCO3- [extracellular]. HMR_6107, encoded by SLCO1B1. PMID 11076394, 11076396, 14579113.
- bilirubin-monoglucuronoside [extracellular] + glutathionyl-leukotriene C4 [cytosol] + HCO3- [cytosol] ⇌ bilirubin-monoglucuronoside [cytosol] + glutathionyl-leukotriene C4 [extracellular] + HCO3- [extracellular]. HMR_6160, encoded by SLCO1B1. PMID 14579113, 11076396.
- bilirubin-monoglucuronoside [extracellular] + HCO3- [cytosol] + S-glutathionyl-2-4-dinitrobenzene [cytosol] ⇌ bilirubin-monoglucuronoside [cytosol] + HCO3- [extracellular] + S-glutathionyl-2-4-dinitrobenzene [extracellular]. HMR_6161, encoded by SLCO1B1. PMID 14579113, 11076396.
- bilirubin-monoglucuronoside [extracellular] + HCO3- [cytosol] + S-glutathionyl-ethacrynic acid [cytosol] ⇌ bilirubin-monoglucuronoside [cytosol] + HCO3- [extracellular] + S-glutathionyl-ethacrynic acid [extracellular]. HMR_6162, encoded by SLCO1B1. PMID 14579113, 11076396.
- bilirubin-monoglucuronoside [cytosol] ⇌ bilirubin-monoglucuronoside [extracellular]. HMR_6258, encoded by SLC22A10. PMID 12883891, 12856180, 11023036, 1554704, 18021224, 4553030, 793184, 8725559, 8781017, 12739169.
- bilirubin-monoglucuronoside [extracellular] + HCO3- [cytosol] → bilirubin-monoglucuronoside [cytosol] + HCO3- [extracellular]. HMR_8632, encoded by SLCO1B3 or SLCO1B1.
- ATP [cytosol] + bilirubin-monoglucuronoside [cytosol] + H2O [cytosol] → ADP [cytosol] + bilirubin-monoglucuronoside [extracellular] + H+ [cytosol] + Pi [cytosol]. HMR_8633, encoded by ABCC1.
- bilirubin-monoglucuronoside [cytosol] ⇌ bilirubin-monoglucuronoside [endoplasmic reticulum]. Glucuronidated Compound Transport, no gene assigned.
- ATP [endoplasmic reticulum] + bilirubin-monoglucuronoside [endoplasmic reticulum] + H2O [endoplasmic reticulum] → ADP [endoplasmic reticulum] + bilirubin-monoglucuronoside [extracellular] + H+ [endoplasmic reticulum] + Pi [endoplasmic reticulum]. HMR 1897, encoded by ABCC2 or ABCC1. PMID 16983557, 16847695.
- glutathionyl-leukotriene C4 [cytosol] + HCO3- [cytosol] + thyroxine [extracellular] ⇌ glutathionyl-leukotriene C4 [extracellular] + HCO3- [extracellular] + thyroxine [cytosol]. HMR_6111, encoded by SLCO1A2 and SLCO1B3. PMID 14579113, 11076396.
- glutathionyl-leukotriene C4 [cytosol] + HCO3- [cytosol] + triiodothyronine [extracellular] ⇌ glutathionyl-leukotriene C4 [extracellular] + HCO3- [extracellular] + triiodothyronine [cytosol]. HMR_6114, encoded by SLCO1A2 and SLCO1B3. PMID 14579113, 11076396.
- glutathionyl-leukotriene C4 [cytosol] + HCO3- [cytosol] + reverse triiodthyronine [extracellular] ⇌ glutathionyl-leukotriene C4 [extracellular] + HCO3- [extracellular] + reverse triiodthyronine [cytosol]. HMR_6117, encoded by SLCO1A2 and SLCO1B3. PMID 14579113, 11076396.
- glutathionyl-leukotriene C4 [cytosol] + HCO3- [cytosol] + prostaglandin E2 [extracellular] ⇌ glutathionyl-leukotriene C4 [extracellular] + HCO3- [extracellular] + prostaglandin E2 [cytosol]. HMR_6120, encoded by SLCO1A2 and SLCO1B3. PMID 14579113, 11076396.
- arachidonate [extracellular] + glutathionyl-leukotriene C4 [cytosol] + HCO3- [cytosol] ⇌ arachidonate [cytosol] + glutathionyl-leukotriene C4 [extracellular] + HCO3- [extracellular]. HMR_6123, encoded by SLCO1B1. PMID 14579113, 11076396.
- arachidonate [cytosol] + ATP [cytosol] + H2O [cytosol] → ADP [cytosol] + arachidonate [extracellular] + H+ [cytosol] + Pi [cytosol]. HMR_0411, encoded by ABCA1. PMID 16858612.
- 0.0001 (10Z)-heptadecenoic acid + 0.0023 (11Z,14Z)-eicosadienoic acid + 0.0003 (11Z,14Z,17Z)-eicosatrienoic acid + 0.0002 (13Z)-eicosenoic acid + 0.003 (13Z)-octadecenoic acid + 0.0001 (13Z,16Z)-docosadienoic acid + 0.0001 (4Z,7Z,10Z,13Z,16Z)-DPA + 0.0001 (6Z,9Z)-octadecadienoic acid + 0.0001 (6Z,9Z,12Z,15Z,18Z)-TPA + 0.0001 (6Z,9Z,12Z,15Z,18Z,21Z)-THA + 0.0001 (7Z)-octadecenoic acid + 0.0004 (7Z)-tetradecenoic acid + 0.0023 (9E)-tetradecenoic acid + 0.0001 (9Z,12Z,15Z,18Z)-TTA + 0.0001 (9Z,12Z,15Z,18Z,21Z)-TPA + 0.0001 10,13,16,19-docosatetraenoic acid + 0.0001 10,13,16-docosatriynoic acid + 0.0001 12,15,18,21-tetracosatetraenoic acid + 0.0001 13,16,19-docosatrienoic acid + 0.0045 7-palmitoleic acid + 0.0002 8,11-eicosadienoic acid + 0.001 9-eicosenoic acid + 0.0037 9-heptadecylenic acid + 0.0008 adrenic acid + 0.0051 arachidonate + 0.0002 behenic acid + 0.0001 cerotic acid + 0.0001 cis-cetoleic acid + 0.0002 cis-erucic acid + 0.0046 cis-gondoic acid + 0.0204 cis-vaccenic acid + 0.0012 DHA + 0.0021 dihomo-gamma-linolenate + 0.0009 DPA + 0.0009 eicosanoate + 0.0001 elaidate + 0.0009 EPA + 0.0005 gamma-linolenate + 0.0001 henicosanoic acid + 0.0061 lauric acid + 0.0001 lignocerate + 0.1573 linoleate + 0.0073 linolenate + 0.0001 margaric acid + 0.0001 mead acid + 0.035 myristic acid + 0.0001 nervonic acid + 0.0001 nonadecylic acid + 0.383 oleate + 0.0004 omega-3-arachidonic acid + 0.2478 palmitate + 0.0395 palmitolate + 0.0039 pentadecylic acid + 0.0001 physeteric acid + 0.0613 stearate + 0.0001 stearidonic acid + 0.0001 tricosanoic acid + 0.0001 tridecylic acid + 0.0001 ximenic acid → NEFA blood pool out in the extracellular. HMR 0016, no gene assigned.
- arachidonate [extracellular] → arachidonate [cytosol]. HMR_0408, encoded by SLC27A6 or FABP3 or SLC27A1 or CD36 or SLC27A3 or FABP2 or FABP1 or FABP7 or FABP5 or SLC27A4 or FABP6 or FABP4 or FABP12 or FABP9. PMID 12883891, 12856180, 11023036, 1554704, 18021224, 4553030, 793184, 8725559, 8781017, 12739169.
- arachidonate [extracellular] + HCO3- [cytosol] + S-glutathionyl-2-4-dinitrobenzene [cytosol] ⇌ arachidonate [cytosol] + HCO3- [extracellular] + S-glutathionyl-2-4-dinitrobenzene [extracellular]. HMR_6124, encoded by SLCO1B1. PMID 14579113, 11076396.
- arachidonate [extracellular] + HCO3- [cytosol] + S-glutathionyl-ethacrynic acid [cytosol] ⇌ arachidonate [cytosol] + HCO3- [extracellular] + S-glutathionyl-ethacrynic acid [extracellular]. HMR_6125, encoded by SLCO1B1. PMID 14579113, 11076396.
- arachidonate [extracellular] + GSH [cytosol] + HCO3- [cytosol] ⇌ arachidonate [cytosol] + GSH [extracellular] + HCO3- [extracellular]. HMR_6218, encoded by SLCO2A1. PMID 11076394, 11076396, 14579113.
- arachidonate [cytosol] ⇌ arachidonate [nucleus]. HMR 0984, no gene assigned.
- arachidonate [cytosol] ⇌ arachidonate [endoplasmic reticulum]. Intracellular Transport, no gene assigned.
- arachidonate [cytosol] + L-carnitine [endoplasmic reticulum] ⇌ arachidonate [endoplasmic reticulum] + L-carnitine [cytosol]. Utilized Transport, no gene assigned. PMID 17466261.
- L-carnitine [cytosol] ⇌ L-carnitine [extracellular]. HMR_8676, encoded by SLC22A4 or SLC22A5.
- L-carnitine [extracellular] + Na+ [extracellular] → L-carnitine [cytosol] + Na+ [cytosol]. HMR_8677, encoded by SLC22A16 or SLC22A15 or SLC22A5.
- butyryl-CoA [mitochondria] + L-carnitine [cytosol] ⇌ butyryl-CoA [cytosol] + L-carnitine [mitochondria]. HMR_0158, encoded by ELOVL5 or AGPAT4 or PNPLA3 or TAFAZZIN or LPCAT3 or LPGAT1 or MBOAT7 or ESCO1 or MBOAT2 or EGFR or OXSM or AGPAT3 or SLC33A1 or ELOVL6 or ESCO2 or LPCAT4 or HYAL3 or ELOVL2. PMID 14598172, 6361812, 8132483.
- butyryl-CoA [cytosol] → butyryl-CoA [mitochondria]. HMR_0157, no gene assigned.
- L-carnitine [mitochondria] + palmitolate [cytosol] ⇌ L-carnitine [cytosol] + palmitolate [mitochondria]. Transport of Hexadecenoate (N-C16:1) via Carnitine Antiport, Mitochondrial (EC 2.7.1.91), no gene assigned. PMID 22041191.
- L-carnitine [cytosol] → L-carnitine [mitochondria]. HMR_2590, encoded by SLC25A20 or SLC22A5. PMID 10460205, 1296165, 16288981, 17466261, 2199597, 6219439, 6361812, 8353366.
- L-carnitine [cytosol] ⇌ L-carnitine [peroxisome]. HMR_3026, encoded by SLC22A5. PMID 10460205, 1296165, 16288981, 17466261, 2199597, 6219439, 6361812, 8353366.
- L-carnitine [cytosol] + L-palmitoylcarnitine [peroxisome] ⇌ L-carnitine [peroxisome] + L-palmitoylcarnitine [cytosol]. Facilitated Diffusion, no gene assigned. PMID 14598172, 1735445, 18406340, 1988962, 2351134, 2355017, 6361812, 7892212, 8132483.
- butyryl-CoA + L-carnitine ⇌ CoA + O-butanoylcarnitine in the peroxisome. Esterification of Butyrylcoa to Butyrylcarnitine for Transport, encoded by CROT. PMID 11356164.
- O-butanoylcarnitine [peroxisome] ⇌ O-butanoylcarnitine [cytosol]. Transport of Bytyrylcarnitine from Peroxisomes, encoded by SLC25A20.
- O-butanoylcarnitine [cytosol] ⇌ O-butanoylcarnitine [mitochondria]. Transport of Bytyrylcarnitine into Mitochondrial Matrix, encoded by SLC25A20.
- O-butanoylcarnitine [extracellular] ⇌ O-butanoylcarnitine [cytosol]. Transport of Butyryl Carnitine, no gene assigned.
- hexanoyl-CoA + L-carnitine ⇌ CoA + Hexanoyl Carnitine in the peroxisome. Esterification of Of Hexanoylcoa for Transport into Cytosol, encoded by CROT.
- Hexanoyl Carnitine [peroxisome] ⇌ Hexanoyl Carnitine [cytosol]. Transport of Hexanoylcarnitine into Cytosol, encoded by SLC25A20.
- Hexanoyl Carnitine [extracellular] ⇌ Hexanoyl Carnitine [cytosol]. Transport of Hexanoyl Carnitine, no gene assigned.
- L-palmitoylcarnitine [cytosol] + Na+ [cytosol] → Na+ [extracellular] + L-palmitoylcarnitine [extracellular]. Transport of L-Palmitoylcarnitine, encoded by SLC22A5.
- L-palmitoylcarnitine [extracellular] ⇌ L-palmitoylcarnitine [cytosol]. Transport of L-Palmitoylcarnitine, no gene assigned.
- L-carnitine [cytosol] ⇌ L-carnitine [endoplasmic reticulum]. HMR_2777, encoded by SLC22A5. PMID 10460205, 1296165, 16288981, 17466261, 2199597, 6219439, 6361812, 8353366.
- L-carnitine [endoplasmic reticulum] + palmitate [cytosol] ⇌ L-carnitine [cytosol] + palmitate [endoplasmic reticulum]. Utilized Transport, no gene assigned. PMID 17466261.
- H+ [extracellular] + L-carnitine [cytosol] → H+ [cytosol] + L-carnitine [extracellular]. L-Carnitine Outward Transport (H+ Antiport), encoded by SLC22A4. PMID 12883891.
- chloride [extracellular] + L-carnitine [extracellular] + 2 Na+ [extracellular] → chloride [cytosol] + L-carnitine [cytosol] + 2 Na+ [cytosol]. Carnitine Transport by Atb0, encoded by SLC6A14.
- chloride [cytosol] + K+ [cytosol] → chloride [extracellular] + K+ [extracellular]. HMR_5990, encoded by SLC12A7 or SLC12A4 or SLC12A5 or SLC12A6. PMID 12739168, 8663127.
- 2 chloride [extracellular] + K+ [extracellular] + Na+ [extracellular] → 2 chloride [cytosol] + K+ [cytosol] + Na+ [cytosol]. HMR_4956, encoded by SLC12A2 or SLC12A1. PMID 12739168, 8640224.
- chloride [cytosol] + H+ [cytosol] + HCO3- [extracellular] + Na+ [extracellular] ⇌ chloride [extracellular] + H+ [extracellular] + HCO3- [cytosol] + Na+ [cytosol]. Bicarbonate Transport (HCl/ (Hcl/NaHCO3 Exchange), encoded by SLC4A8 or SLC4A10. PMID 14722772.
- chloride [extracellular] + 2 Na+ [extracellular] + taurine [extracellular] → chloride [cytosol] + 2 Na+ [cytosol] + taurine [cytosol]. HMR_5454, encoded by SLC6A6. PMID 12719981.
- chloride [extracellular] + 2 Na+ [extracellular] + 3-ureidopropionate [extracellular] ⇌ 3-ureidopropionate [cytosol] + chloride [cytosol] + 2 Na+ [cytosol]. Transport of 3-Ureidopropionate, no gene assigned.
- H+ [extracellular] + 3-ureidopropionate [extracellular] ⇌ 3-ureidopropionate [cytosol] + H+ [cytosol]. Transport of 3-Ureidopropionate, no gene assigned.
- 3-ureidopropionate [extracellular] ⇌ 3-ureidopropionate [cytosol]. Transport of 3-Ureidopropionate, no gene assigned.
- betaine [extracellular] + chloride [extracellular] + Na+ [extracellular] ⇌ betaine [cytosol] + chloride [cytosol] + Na+ [cytosol]. Betaine Transport by Bgt, encoded by SLC6A12.
- betaine [cytosol] ⇌ betaine [mitochondria]. HMR_8890, no gene assigned.
- 4-aminobutyrate [extracellular] + chloride [extracellular] + Na+ [extracellular] ⇌ 4-aminobutyrate [cytosol] + chloride [cytosol] + Na+ [cytosol]. GABA Transport by Bgt, encoded by SLC6A12.
- 3 4-aminobutyrate [cytosol] + ATP [cytosol] + H2O [cytosol] → 3 4-aminobutyrate [extracellular] + ADP [cytosol] + H+ [cytosol] + Pi [cytosol]. HMR_7738, encoded by SLC32A1.
- 4-aminobutyrate [extracellular] + 2 Na+ [extracellular] → 4-aminobutyrate [cytosol] + 2 Na+ [cytosol]. HMR_4691, encoded by SLC6A13 or SLC6A12 or SLC6A11 or SLC6A1.
- 4-aminobutyrate [cytosol] ⇌ 4-aminobutyrate [mitochondria]. HMR_4692, no gene assigned.
- 4-aminobutyrate [cytosol] + H+ [cytosol] ⇌ 4-aminobutyrate [lysosome] + H+ [lysosome]. HMR_8355, encoded by SLC36A1.